One subsystem of AGORA2 Escherichia coli p0305293 6, a genome-scale metabolic model of Escherichia coli p0305293 6, version 2.01: 10 reactions and 13 genes.

1. Alanine Racemase, EC 5.1.1.1
   L-alanine <-> D-alanine  (cytosol)
   Genes: 1116094.3.1289.peg or 1116094.3.4132.peg
   Rhea 20252; KEGG R00401; MetaNetX MNXR95693

2. D-alanine--D-alanine ligase (EC 6.3.2.4)
   2 D-alanine + ATP -> ADP + D-Alanyl-D-alanine + H+ + phosphate  (cytosol)
   MetaNetX MNXR614

3. D-Amino acid dehydrogenase, EC 1.4.99.1
   D-alanine + FAD + H2O -> FADH2 + Ammonium + Pyruvate  (cytosol)
   Genes: ECP03052936_RS17270
   MetaNetX MNXR82105

4. Argininosuccinate Lyase, EC 4.3.2.1
   N(omega)-(L-Arginino)succinate <-> L-arginine + Fumarate  (cytosol)
   Genes: 1116094.3.1252_25.peg or 1116094.3.4043_26.peg
   Rhea 24023; KEGG R01086; MetaNetX MNXR95948

5. Argininosuccinate Synthase, EC 6.3.4.5
   L-aspartate + ATP + L-citrulline -> AMP + N(omega)-(L-Arginino)succinate + H+ + Diphosphate  (cytosol)
   Genes: 1116094.3.3293_23.peg
   Rhea 10935; KEGG R01954; MetaNetX MNXR95949

6. Asparagine Synthase (Glutamine-Hydrolysing), EC 6.3.5.4
   L-aspartate + ATP + L-glutamine + H2O -> AMP + L-asparagine + L-glutamate + H+ + Diphosphate  (cytosol)
   Genes: 1116094.3.614_11.peg
   Rhea 12231; KEGG R00578; MetaNetX MNXR96059

7. L-Asparagine Amidohydrolase / Cyanoamino Acid Metabolism / Nitrogen Metabolism Ec:3.5.1.1 Ec:3.5.1.38
   L-asparagine + H2O -> L-aspartate + Ammonium  (cytosol)
   Genes: 1116094.3.1859_16.peg or 1116094.3.3004_15.peg
   MetaNetX MNXR81754

8. asparagine synthetase, EC 6.3.1.1
   L-aspartate + ATP + Ammonium -> AMP + L-asparagine + H+ + Diphosphate  (cytosol)
   Genes: 1116094.3.3832.peg
   MetaNetX MNXR81756

9. L-aspartase, EC 4.3.1.1
   L-aspartate -> Fumarate + Ammonium  (cytosol)
   Genes: ECP03052936_RS03445
   Rhea 16604; KEGG R00490; MetaNetX MNXR96099

10. Aspartate Transaminase, EC 2.6.1.1
   2-Oxoglutarate + L-aspartate <-> L-glutamate + Oxaloacetate  (cytosol)
   Genes: 1116094.3.4433.peg or 1116094.3.929.peg
   Rhea 21827; KEGG R00355; MetaNetX MNXR96079

Subsystem: Alanine and aspartate metabolism